Fatty acid synthesis in an organism or community that the file does not name
Subsystem of SRR9275057.asm1 (Gibbons-Lab/2021_microbiome_course_data), a genome-scale metabolic model of an organism or community that the file does not name. It holds 4 reactions and 7 genes.
The model file names no subsystems; reactions are grouped by the subsystem or pathway that their identifiers have in BiGG, VMH, KEGG or MetaCyc, so a group may be only a fragment of its pathway.

- Dodecanoyl-ACP (n-C12:0ACP) + 2 H+ + Malonyl-[acyl-carrier protein] + Nicotinamide adenine dinucleotide phosphate - reduced -> Acyl carrier protein + CO2 + H2O + Nicotinamide adenine dinucleotide phosphate + Cis-tetradec-7-enoyl-[acyl-carrier protein] (n-C14:1) in the cytosol. Fatty acid biosynthesis (n-C14:1), encoded by (k141_100_78 and k141_35_90 and k141_70_76 and k141_87_7) or (k141_35_90 and k141_70_76 and k141_87_7 and k141_90_32).
- Acetyl-CoA + 23 H+ + 8 Malonyl CoA + 16 Nicotinamide adenine dinucleotide phosphate - reduced -> 8 CO2 + 9 Coenzyme A + 7 H2O + 16 Nicotinamide adenine dinucleotide phosphate + Octadecanoate (n-C18:0) in the cytosol. B-ketoacyl synthetase (octadecanoate) (EC 2.3.1.41), encoded by (k141_70_76 and k141_87_7 and k141_90_32 and k141_90_84) or (k141_33_49 and k141_70_76 and k141_87_7 and k141_90_32 and k141_90_84).
- Acetyl-CoA + 22 H+ + 8 Malonyl CoA + 15 Nicotinamide adenine dinucleotide phosphate - reduced -> 8 CO2 + 9 Coenzyme A + 7 H2O + 15 Nicotinamide adenine dinucleotide phosphate + Octadecenoate (n-C18:1) in the cytosol. B-ketoacyl synthetase (n-C18:1), encoded by (k141_70_76 and k141_87_7 and k141_90_32 and k141_90_84) or (k141_33_49 and k141_70_76 and k141_87_7 and k141_90_32 and k141_90_84).
- Acetyl-CoA + 19 H+ + 7 Malonyl CoA + 13 Nicotinamide adenine dinucleotide phosphate - reduced -> 7 CO2 + 8 Coenzyme A + 6 H2O + Hexadecenoate (n-C16:1) + 13 Nicotinamide adenine dinucleotide phosphate in the cytosol. B-ketoacyl synthetase (n-C16:1), encoded by (k141_70_76 and k141_87_7 and k141_90_32 and k141_90_84) or (k141_33_49 and k141_70_76 and k141_87_7 and k141_90_32 and k141_90_84).